626937.0 (lanl/friendlyNets): Nicotinate and nicotinamide metabolism
Organism: Christensenella minuta
14 reactions and 11 genes.
The model file names no subsystems; reactions are grouped by the subsystem or pathway that their identifiers have in BiGG, VMH, KEGG or MetaCyc, so a group may be only a fragment of its pathway.

1. Nicotinamide ribonucleotide phosphohydrolase (rxn01670_c0), EC 3.1.3.5
   Nicotinamide ribonucleotide + H2O → N-Ribosylnicotinamide + Phosphate  (cytosol)
   Genes: surE [WP_066518904.1] or B1H56_RS14170 [WP_066523038.1] or B1H56_RS07840 [WP_066521816.1]

2. N-Ribosylnicotinamide:orthophosphate ribosyltransferase (rxn01646_c0), EC 2.4.2.1
   Phosphate + N-Ribosylnicotinamide ⇌ H+ + Nicotinamide + Ribose 1-phosphate  (cytosol)
   Genes: B1H56_RS03510 [WP_066518927.1]

3. Nicotinamide amidohydrolase (rxn00938_c0), EC 3.5.1.19, 3.5.1.4
   Nicotinamide + H2O → Niacin + NH3  (cytosol)
   Genes: B1H56_RS08140 [WP_066521674.1]

4. nicotinic acid mononucleotide pyrophosphorylase (rxn08981_c0), EC 2.4.2.11, 6.3.4.21
   H2O + ATP + PRPP + Niacin → ADP + Phosphate + PPi + H+ + Nicotinate ribonucleotide  (cytosol)
   Genes: B1H56_RS05060 [WP_066519234.1]

5. Nicotinate D-ribonucleotide phosphohydrolase (rxn02400_c0), EC 3.1.3.5
   Nicotinate ribonucleotide + H2O → Nicotinate D-ribonucleoside + Phosphate  (cytosol)
   Genes: surE [WP_066518904.1] or B1H56_RS14170 [WP_066523038.1] or B1H56_RS07840 [WP_066521816.1]

6. Nicotinate D-ribonucleoside:orthophosphate ribosyltransferase (rxn01647_c0), EC 2.4.2.1
   Phosphate + Nicotinate D-ribonucleoside ⇌ H+ + Niacin + Ribose 1-phosphate  (cytosol)
   Genes: B1H56_RS03510 [WP_066518927.1]

7. Nicotinate D-ribonucleotide:diphosphate phosphoribosyltransferase (rxn01265_c0), EC 2.4.2.11
   PPi + Nicotinate ribonucleotide ⇌ PRPP + Niacin  (cytosol)
   Genes: B1H56_RS05060 [WP_066519234.1]

8. nicotinate D-ribonucleoside ribohydrolase (rxn39982_c0)
   H2O + Nicotinate D-ribonucleoside → H+ + D-Ribose + Niacin  (cytosol)

9. Nicotinamide-D-ribonucleotide amidohydrolase (rxn01669_c0), EC 3.5.1.42
   H2O + Nicotinamide ribonucleotide ⇌ NH3 + Nicotinate ribonucleotide  (cytosol)
   Genes: B1H56_RS03595 [WP_066518879.1]

10. ATP:nicotinamide-nucleotide adenylyltransferase (rxn02155_c0), EC 2.7.7.1, 2.7.7.18
   ATP + Nicotinate ribonucleotide ⇌ Deamido-NAD + PPi  (cytosol)
   Genes: nadD [WP_066522126.1]

11. deamido-NAD+:ammonia ligase (AMP-forming) (rxn00138_c0), EC 6.3.1.5, 6.3.5.1
   ATP + NH3 + Deamido-NAD → NAD + PPi + AMP + 2 H+  (cytosol)
   Genes: nadE [WP_066521879.1]

12. ATP:nicotinamide-nucleotide adenylyltransferase (rxn00105_c0), EC 2.7.7.1, 2.7.7.18
   ATP + Nicotinamide ribonucleotide → NAD + PPi  (cytosol)
   Genes: nadD [WP_066522126.1]

13. ATP:NAD+ 2'-phosphotransferase (rxn00077_c0), EC 2.7.1.23
   ATP + NAD → NADP + ADP + H+  (cytosol)
   Genes: B1H56_RS03490 [WP_066518935.1]

14. L-aspartate:oxygen oxidoreductase (rxn00338_c0), EC 1.4.3.16
   O2 + L-Aspartate → Iminoaspartate + H2O2 + H+  (cytosol)
   Genes: B1H56_RS01520 [WP_066520288.1]